A KEGG organism pathway
Organism: Sphingobacterium siyangense (Prokaryotes > Bacteria > Bacteroidota > Sphingobacterium)
Projected from a reference pathway through KEGG orthologs, so not all of it need apply to this organism.

Reaction sequence 1
Step 1: Oxaloacetate + Acetyl-CoA => Citrate. Citrate + CoA <=> Acetyl-CoA + H2O + Oxaloacetate (R00351, EC 2.3.3.1, 2.3.3.5). Catalysed by citrate synthase: JVX97_06225; 2-methylcitrate synthase: prpC (JVX97_13295).
Step 2: Citrate => Isocitrate. Citrate <=> cis-Aconitate + H2O (R01325, EC 4.2.1.3). Catalysed by aconitate hydratase: JVX97_16300, acnA (JVX97_17395); aconitate hydratase 2 / 2-methylisocitrate dehydratase: JVX97_16295. Then: Isocitrate <=> cis-Aconitate + H2O (R01900, EC 4.2.1.3). Catalysed by aconitate hydratase: JVX97_16300, acnA; aconitate hydratase 2 / 2-methylisocitrate dehydratase: JVX97_16295. Alternatively: Citrate <=> Isocitrate (R01324, EC 4.2.1.3). Catalysed by aconitate hydratase: JVX97_16300, acnA; aconitate hydratase 2 / 2-methylisocitrate dehydratase: JVX97_16295.
Step 3: Isocitrate => 2-Oxoglutarate. Isocitrate + NADP+ <=> Oxalosuccinate + NADPH + H+ (R01899, EC 1.1.1.42). Catalysed by isocitrate dehydrogenase: JVX97_19480, icd (JVX97_21790). Then: Oxalosuccinate <=> 2-Oxoglutarate + CO2 (R00268, EC 1.1.1.42). Catalysed by isocitrate dehydrogenase: JVX97_19480, icd. Alternatively: Isocitrate + NADP+ <=> 2-Oxoglutarate + CO2 + NADPH + H+ (R00267, EC 1.1.1.42). Catalysed by isocitrate dehydrogenase: JVX97_19480, icd.

Reaction sequence 2
Step 1: 3-Methyl-2-oxobutanoic acid + Acetyl-CoA => alpha-Isopropylmalate. alpha-Isopropylmalate + CoA <=> Acetyl-CoA + 3-Methyl-2-oxobutanoic acid + H2O (R01213, EC 2.3.3.13). Catalysed by 2-isopropylmalate synthase: JVX97_05355.
Step 2: alpha-Isopropylmalate => (2R,3S)-3-Isopropylmalate. alpha-Isopropylmalate <=> 2-Isopropylmaleate + H2O (R03968, EC 4.2.1.33). Catalysed by 3-isopropylmalate/(R)-2-methylmalate dehydratase large subunit: leuC (JVX97_05375); 3-isopropylmalate/(R)-2-methylmalate dehydratase small subunit: leuD (JVX97_05370). Then: (2R,3S)-3-Isopropylmalate <=> 2-Isopropylmaleate + H2O (R04001, EC 4.2.1.33). Catalysed by 3-isopropylmalate/(R)-2-methylmalate dehydratase large subunit: leuC; 3-isopropylmalate/(R)-2-methylmalate dehydratase small subunit: leuD.
Step 3: (2R,3S)-3-Isopropylmalate => 4-Methyl-2-oxopentanoate. (2R,3S)-3-Isopropylmalate + NAD+ <=> (2S)-2-Isopropyl-3-oxosuccinate + NADH + H+ (R04426, EC 1.1.1.85). Catalysed by 3-isopropylmalate dehydrogenase: leuB (JVX97_05360). Then: 4-Methyl-2-oxopentanoate + CO2 <=> (2S)-2-Isopropyl-3-oxosuccinate (R01652). Non-enzymatic.

Reaction sequence 3
Step 1: Pyruvate => (S)-2-Acetolactate. (S)-2-Acetolactate + CO2 <=> 2 Pyruvate (R00226, EC 2.2.1.6). Catalysed by acetolactate synthase I/III small subunit: ilvN (JVX97_05390).
Step 2: (S)-2-Acetolactate <=> 3-Hydroxy-3-methyl-2-oxobutanoic acid (R05071, EC 1.1.1.86). Catalysed by ketol-acid reductoisomerase: ilvC (JVX97_05380).
Step 3: 3-Hydroxy-3-methyl-2-oxobutanoic acid => (R)-2,3-Dihydroxy-3-methylbutanoate. (R)-2,3-Dihydroxy-3-methylbutanoate + NADP+ <=> 3-Hydroxy-3-methyl-2-oxobutanoic acid + NADPH + H+ (R04440, EC 1.1.1.86). Catalysed by ketol-acid reductoisomerase: ilvC.
- Alternative to steps 2-3: (S)-2-Acetolactate => (R)-2,3-Dihydroxy-3-methylbutanoate. (R)-2,3-Dihydroxy-3-methylbutanoate + NADP+ <=> (S)-2-Acetolactate + NADPH + H+ (R04439, EC 1.1.1.86). Catalysed by ketol-acid reductoisomerase: ilvC.
Step 4: (R)-2,3-Dihydroxy-3-methylbutanoate => 3-Methyl-2-oxobutanoic acid. (R)-2,3-Dihydroxy-3-methylbutanoate <=> 3-Methyl-2-oxobutanoic acid + H2O (R04441, EC 4.2.1.9). Catalysed by dihydroxy-acid dehydratase: ilvD (JVX97_05400).
Step 5: 3-Methyl-2-oxobutanoic acid <=> L-Valine. L-Valine + 2-Oxoglutarate <=> 3-Methyl-2-oxobutanoic acid + L-Glutamate (R01214, EC 2.6.1.42). Catalysed by branched-chain amino acid aminotransferase: JVX97_05405, JVX97_05925, JVX97_22030.
Step 6: New starting compound: 2-Oxobutanoate => (S)-2-Aceto-2-hydroxybutanoate. Pyruvate + 2-Oxobutanoate <=> (S)-2-Aceto-2-hydroxybutanoate + CO2 (R08648, EC 2.2.1.6). Catalysed by acetolactate synthase I/III small subunit: ilvN.
Step 7: (S)-2-Aceto-2-hydroxybutanoate <=> (R)-3-Hydroxy-3-methyl-2-oxopentanoate (R05069, EC 1.1.1.86). Catalysed by ketol-acid reductoisomerase: ilvC.
Step 8: (R)-3-Hydroxy-3-methyl-2-oxopentanoate => (R)-2,3-Dihydroxy-3-methylpentanoate. (R)-2,3-Dihydroxy-3-methylpentanoate + NADP+ <=> (R)-3-Hydroxy-3-methyl-2-oxopentanoate + NADPH + H+ (R05068, EC 1.1.1.86). Catalysed by ketol-acid reductoisomerase: ilvC.
Step 9: (R)-2,3-Dihydroxy-3-methylpentanoate => (S)-3-Methyl-2-oxopentanoic acid. (R)-2,3-Dihydroxy-3-methylpentanoate <=> (S)-3-Methyl-2-oxopentanoic acid + H2O (R05070, EC 4.2.1.9). Catalysed by dihydroxy-acid dehydratase: ilvD.
Step 10: (S)-3-Methyl-2-oxopentanoic acid <=> L-Isoleucine. L-Isoleucine + 2-Oxoglutarate <=> (S)-3-Methyl-2-oxopentanoic acid + L-Glutamate (R02199, EC 2.6.1.42). Catalysed by branched-chain amino acid aminotransferase: JVX97_05405, JVX97_05925, JVX97_22030.

Reaction sequence 4 (genes listed for only part of it)
Step 1: L-Glutamate => N-Acetyl-L-glutamate. Reaction R00259. No gene is listed for this step.
Step 2: N-Acetyl-L-glutamate => N-Acetyl-L-glutamate 5-phosphate. ATP + N-Acetyl-L-glutamate <=> ADP + N-Acetyl-L-glutamate 5-phosphate (R02649, EC 2.7.2.8). Catalysed by acetylglutamate kinase: argB (JVX97_00380).
Step 3: N-Acetyl-L-glutamate 5-phosphate => N-Acetyl-L-glutamate 5-semialdehyde. N-Acetyl-L-glutamate 5-semialdehyde + Orthophosphate + NADP+ <=> N-Acetyl-L-glutamate 5-phosphate + NADPH + H+ (R03443, EC 1.2.1.38). Catalysed by N-acetyl-gamma-glutamyl-phosphate reductase: JVX97_00180.
Step 4: N-Acetyl-L-glutamate 5-semialdehyde => N-Acetylornithine. N-Acetylornithine + 2-Oxoglutarate <=> N-Acetyl-L-glutamate 5-semialdehyde + L-Glutamate (R02283, EC 2.6.1.11). Catalysed by acetylornithine/N-succinyldiaminopimelate aminotransferase: JVX97_00390, JVX97_26770.
Step 5: N-Acetylornithine => L-Ornithine. N-Acetylornithine + H2O <=> Acetate + L-Ornithine (R00669, EC 3.5.1.16). Catalysed by acetylornithine deacetylase: JVX97_00370.

Reaction sequence 5 (genes listed for only part of it)
Step 1: Pyruvate => (R)-2-Methylmalate. Reaction R07399. No gene is listed for this step.
Step 2: (R)-2-Methylmalate => 2-Methylmaleate. (R)-2-Methylmalate <=> 2-Methylmaleate + H2O (R03896, EC 4.2.1.35). Catalysed by 3-isopropylmalate/(R)-2-methylmalate dehydratase large subunit: leuC; 3-isopropylmalate/(R)-2-methylmalate dehydratase small subunit: leuD.
Step 3: 2-Methylmaleate => D-erythro-3-Methylmalate. 2-Methylmaleate + H2O <=> D-erythro-3-Methylmalate (R03898, EC 4.2.1.35). Catalysed by 3-isopropylmalate/(R)-2-methylmalate dehydratase large subunit: leuC; 3-isopropylmalate/(R)-2-methylmalate dehydratase small subunit: leuD.
Step 4: D-erythro-3-Methylmalate => 2-Oxobutanoate. 2-Oxobutanoate + CO2 + NADH + H+ <=> D-erythro-3-Methylmalate + NAD+ (R00994, EC 1.1.1.85). Catalysed by 3-isopropylmalate dehydrogenase: leuB.

Further reactions
- L-Aspartate => 4-Phospho-L-aspartate. ATP + L-Aspartate <=> ADP + 4-Phospho-L-aspartate (R00480, EC 2.7.2.4). Catalysed by aspartate kinase: JVX97_18670, JVX97_21770.
- 4-Phospho-L-aspartate => L-Aspartate 4-semialdehyde. L-Aspartate 4-semialdehyde + Orthophosphate + NADP+ <=> 4-Phospho-L-aspartate + NADPH + H+ (R02291, EC 1.2.1.11). Catalysed by aspartate-semialdehyde dehydrogenase: JVX97_04220.
- Links 2-Oxoglutarate + L-Phenylalanine and L-Glutamate + Phenylpyruvate. L-Phenylalanine + 2-Oxoglutarate <=> Phenylpyruvate + L-Glutamate (R00694, EC 2.6.1.1). Catalysed by aspartate aminotransferase: JVX97_07435, JVX97_16370.
- Links 2-Oxoglutarate + L-Tyrosine and L-Glutamate + 3-(4-Hydroxyphenyl)pyruvate. L-Tyrosine + 2-Oxoglutarate <=> 3-(4-Hydroxyphenyl)pyruvate + L-Glutamate (R00734, EC 2.6.1.1). Catalysed by aspartate aminotransferase: JVX97_07435, JVX97_16370.
- 2-Oxoglutarate => Succinyl-CoA. 2-Oxoglutarate + CoA + NAD+ <=> Succinyl-CoA + CO2 + NADH + H+ (R08549, EC 1.2.1.105). Catalysed by 2-oxoglutarate dehydrogenase E1 component: JVX97_07135; dihydrolipoyl dehydrogenase: lpdA (JVX97_08915), lpdA (JVX97_27675), lpdA (JVX97_27690); 2-oxoglutarate dehydrogenase E2 component (dihydrolipoamide succinyltransferase): odhB (JVX97_07130), JVX97_26570.
- 2-Oxoadipate => Glutaryl-CoA. 2-Oxoadipate + CoA + NAD+ <=> Glutaryl-CoA + CO2 + NADH + H+ (R01933, EC 1.2.1.-). Catalysed by dihydrolipoyl dehydrogenase: lpdA; 2-oxoglutarate dehydrogenase E2 component (dihydrolipoamide succinyltransferase): odhB, JVX97_26570.
- Pyruvate => Acetyl-CoA. Pyruvate + CoA + NAD+ <=> Acetyl-CoA + CO2 + NADH + H+ (R00209, EC 1.2.1.104). Catalysed by pyruvate dehydrogenase E1 component subunit alpha: pdhA (JVX97_00685); pyruvate dehydrogenase E1 component subunit beta: JVX97_03215; dihydrolipoyl dehydrogenase: lpdA; pyruvate dehydrogenase E2 component (dihydrolipoyllysine-residue acetyltransferase): JVX97_00680.
- (S)-2-Acetolactate => (R)-Acetoin. (S)-2-Acetolactate <=> (R)-Acetoin + CO2 (R02948, EC 4.1.1.5). Catalysed by acetolactate decarboxylase: budA (JVX97_17860).
- 3-Methyl-2-oxobutanoic acid => 2-Methylpropanoyl-CoA. 3-Methyl-2-oxobutanoic acid + CoA + NAD+ <=> 2-Methylpropanoyl-CoA + CO2 + NADH + H+ (R01210, EC 1.2.1.25). Catalysed by dihydrolipoyl dehydrogenase: lpdA.
- 2-Oxobutanoate <=> (S)-2-Aminobutanoate. (S)-2-Aminobutanoate + 2-Oxoglutarate <=> 2-Oxobutanoate + L-Glutamate (R10991, EC 2.6.1.42). Catalysed by branched-chain amino acid aminotransferase: JVX97_05405, JVX97_05925, JVX97_22030.
- (S)-3-Methyl-2-oxopentanoic acid => (S)-2-Methylbutanoyl-CoA. (S)-3-Methyl-2-oxopentanoic acid + CoA + NAD+ <=> (S)-2-Methylbutanoyl-CoA + CO2 + NADH + H+ (R03171, EC 1.2.1.25). Catalysed by dihydrolipoyl dehydrogenase: lpdA.
- Oxaloacetate <=> L-Aspartate. L-Aspartate + 2-Oxoglutarate <=> Oxaloacetate + L-Glutamate (R00355, EC 2.6.1.1). Catalysed by aspartate aminotransferase: JVX97_07435, JVX97_16370.
- alpha-Isopropylmalate => (2R,3S)-3-Isopropylmalate. (2R,3S)-3-Isopropylmalate <=> alpha-Isopropylmalate (R10170, EC 4.2.1.33). Catalysed by 3-isopropylmalate/(R)-2-methylmalate dehydratase large subunit: leuC; 3-isopropylmalate/(R)-2-methylmalate dehydratase small subunit: leuD.
- (2R,3S)-3-Isopropylmalate => 4-Methyl-2-oxopentanoate. (2R,3S)-3-Isopropylmalate + NAD+ <=> 4-Methyl-2-oxopentanoate + CO2 + NADH + H+ (R10052, EC 1.1.1.85). Catalysed by 3-isopropylmalate dehydrogenase: leuB.
- 4-Methyl-2-oxopentanoate <=> L-Leucine. L-Leucine + 2-Oxoglutarate <=> 4-Methyl-2-oxopentanoate + L-Glutamate (R01090, EC 2.6.1.42). Catalysed by branched-chain amino acid aminotransferase: JVX97_05405, JVX97_05925, JVX97_22030.
- 4-Methyl-2-oxopentanoate => 3-Methylbutanoyl-CoA. 4-Methyl-2-oxopentanoate + CoA + NAD+ <=> 3-Methylbutanoyl-CoA + CO2 + NADH + H+ (R01651, EC 1.2.1.25). Catalysed by dihydrolipoyl dehydrogenase: lpdA.
- 2-(2'-Methylthio)ethylmalic acid <=> 3-(2'-Methylthio)ethylmalic acid (R08620, EC 4.2.1.170). Catalysed by 3-isopropylmalate/(R)-2-methylmalate dehydratase large subunit: leuC.
- Links 2-Oxo-5-methylthiopentanoic acid and Homomethionine. 2-Oxo-5-methylthiopentanoic acid + L-Amino acid <=> Homomethionine + 2-Oxo acid (R08622, EC 2.6.1.-). Catalysed by branched-chain amino acid aminotransferase: JVX97_05405, JVX97_05925, JVX97_22030.
- 2-(3'-Methylthio)propylmalic acid <=> 3-(3'-Methylthio)propylmalic acid (R08624, EC 4.2.1.170). Catalysed by 3-isopropylmalate/(R)-2-methylmalate dehydratase large subunit: leuC.
- Links 2-Oxo-6-methylthiohexanoic acid and Dihomomethionine. 2-Oxo-6-methylthiohexanoic acid + L-Amino acid <=> Dihomomethionine + 2-Oxo acid (R08626, EC 2.6.1.-). Catalysed by branched-chain amino acid aminotransferase: JVX97_05405, JVX97_05925, JVX97_22030.
- 2-(4'-Methylthio)butylmalic acid <=> 3-(4'-Methylthio)butylmalic acid (R08628, EC 4.2.1.170). Catalysed by 3-isopropylmalate/(R)-2-methylmalate dehydratase large subunit: leuC.
- 2-(5'-Methylthio)pentylmalic acid <=> 3-(5'-Methylthio)pentylmalic acid (R08634, EC 4.2.1.170). Catalysed by 3-isopropylmalate/(R)-2-methylmalate dehydratase large subunit: leuC.
- 2-(6'-Methylthio)hexylmalic acid <=> 3-(6'-Methylthio)hexylmalic acid (R08641, EC 4.2.1.170). Catalysed by 3-isopropylmalate/(R)-2-methylmalate dehydratase large subunit: leuC.
- 2-(7'-Methylthio)heptylmalic acid <=> 3-(7'-Methylthio)heptylmalic acid (R08645, EC 4.2.1.170). Catalysed by 3-isopropylmalate/(R)-2-methylmalate dehydratase large subunit: leuC.

The pathway described above: 2-Oxocarboxylic acid metabolism - Sphingobacterium siyangense
KEGG pathway ssiy01210
Class: Pathway map

2-Oxocarboxylic acids, also called 2-oxo acids and alpha-keto acids, are the most elementary set of metabolites that includes pyruvate (2-oxopropanoate), 2-oxobutanoate, oxaloacetate (2-oxosuccinate) and 2-oxoglutarate. This diagram illustrates the architecture of chain extension and modification reaction modules for 2-oxocarboxylic acids. The chain extension module RM001 is a tricarboxylic pathway where acetyl-CoA derived carbon is used to extend the chain length by one. The chain modification modules RM002 (including RM032) and RM033, together with a reductive amination step (RC00006 or RC00036), generate basic and branched-chain amino acids, respectively. The modification module RM030 is used in the biosynthesis of glucosinolates, a class of plant secondary metabolites, for conversion to oxime followed by addition of thio-glucose moiety. Furthermore, the chain extension from 2-oxoadipate to 2-oxosuberate is followed by coenzyme B biosynthesis in methonogenic archaea.

Modules complete in this genome
- Citrate cycle, first carbon oxidation, oxaloacetate => 2-oxoglutarate (M00010)
- Citrate cycle, second carbon oxidation, 2-oxoglutarate => oxaloacetate (M00011)
- Leucine biosynthesis, 2-oxoisovalerate => 2-oxoisocaproate (M00432)
- Pyruvate oxidation, pyruvate => acetyl-CoA (M00307)
